CA (cumbof/muODE): stearate biosynthesis II (bacteria and plants)
Organism: an organism or community that the file does not name
82 reactions and 6 genes.

1. Dodecanoyl-[acyl-carrier protein]:malonyl-CoA C-acyltransferase(decarboxylating, oxoacyl- and enoyl-reducing) (rxn05324_c0), EC 1.3.1.9
   H+ + NADH + (2E)-Dodecenoyl-[acp] → NAD + Dodecanoyl-ACP  (cytosol)
   Genes: AAVN02000003_1_194

2. dodecanoyl-[acyl-carrier-protein]:malonyl-[acyl-carrier-protein] C-acyltransferase (decarboxylating) (rxn05345_c0), EC 2.3.1.179, 2.3.1.41
   H+ + Dodecanoyl-ACP + Malonyl-acyl-carrierprotein- → CO2 + 3-oxotetradecanoyl-acp + ACP  (cytosol)
   Genes: AAVN02000003_1_192 or AAVN02000003_1_196 or AAVN02000003_1_197

3. (3R)-3-Hydroxytetradecanoyl-[acyl-carrier-protein]:NADP+ oxidoreductase (rxn05342_c0), EC 1.1.1.100
   NADP + HMA ⇌ H+ + NADPH + 3-oxotetradecanoyl-acp  (cytosol)
   Genes: AAVN02000003_1_196

4. Dodecanoyl-[acyl-carrier-protein] hydrolase (rxn06556_c0), EC 3.1.2.21
   H2O + Dodecanoyl-ACP → H+ + ACP + ddca  (cytosol)
   Genes: AAVN02000005_1_88 or AAVN02000006_1_26

5. (3R)-3-Hydroxybutanoyl-[acyl-carrier-protein] hydro-lyase (rxn05329_c0), EC 4.2.1.59
   (R)-3-Hydroxybutanoyl-[acyl-carrier protein] → H2O + But-2-enoyl-[acyl-carrier protein]  (cytosol)

6. Butyryl-[acyl-carrier protein]:malonyl-CoA C-acyltransferase(decarboxylating, oxoacyl- and enoyl-reducing) (rxn05322_c0), EC 1.3.1.9
   H+ + NADH + But-2-enoyl-[acyl-carrier protein] → NAD + Butyryl-ACP  (cytosol)
   Genes: AAVN02000003_1_194

7. butyryl-[acyl-carrier protein]:malonyl-[acyl-carrier-protein] C-acyltransferase (decarboxylating) (rxn05346_c0), EC 2.3.1.179, 2.3.1.41
   H+ + Butyryl-ACP + Malonyl-acyl-carrierprotein- → CO2 + 3-Oxohexanoyl-[acp] + ACP  (cytosol)
   Genes: AAVN02000003_1_192 or AAVN02000003_1_196 or AAVN02000003_1_197

8. (3R)-3-Hydroxyhexanoyl-[acyl-carrier-protein]:NADP+ oxidoreductase (rxn05337_c0), EC 1.1.1.100
   NADP + D-3-Hydroxyhexanoyl-[acp] ⇌ H+ + NADPH + 3-Oxohexanoyl-[acp]  (cytosol)
   Genes: AAVN02000003_1_196

9. 3-hydroxyacyl-[acyl-carrier-protein] dehydratase (n-C4:0) (rxn07981_c0), EC 4.2.1.59
   (R)-3-Hydroxyacyl-[acyl-carrier protein] ⇌ H2O + But-2-enoyl-[acyl-carrier protein]  (cytosol)

10. (3R)-3-Hydroxybutanoyl-[acyl-carrier-protein] hydro-lyase (rxn05330_c0), EC 2.3.1.85, 2.3.1.86
   D-3-Hydroxyhexanoyl-[acp] ⇌ H2O + (2E)-Hexenoyl-[acp]  (cytosol)
   Genes: AAVN02000003_1_196

11. Hexanoyl-[acyl-carrier protein]:malonyl-CoA C-acyltransferase(decarboxylating, oxoacyl- and enoyl-reducing) (rxn05326_c0), EC 1.3.1.9
   H+ + NADH + (2E)-Hexenoyl-[acp] → NAD + Hexanoyl-ACP  (cytosol)
   Genes: AAVN02000003_1_194

12. hexanoyl-[acyl-carrier protein]:malonyl-[acyl-carrier-protein] C-acyltransferase (decarboxylating) (rxn05350_c0), EC 2.3.1.179, 2.3.1.41
   H+ + Hexanoyl-ACP + Malonyl-acyl-carrierprotein- → CO2 + 3-oxooctanoyl-acp + ACP  (cytosol)
   Genes: AAVN02000003_1_192 or AAVN02000003_1_196 or AAVN02000003_1_197

13. (3R)-3-Hydroxyoctanoyl-[acyl-carrier-protein]:NADP+ oxidoreductase (rxn05341_c0), EC 1.1.1.100
   NADP + (R)-3-Hydroxyoctanoyl-[acyl-carrier protein] ⇌ H+ + NADPH + 3-oxooctanoyl-acp  (cytosol)
   Genes: AAVN02000003_1_196

14. (3R)-3-Hydroxypalmitoyl-[acyl-carrier-protein] hydro-lyase (rxn05332_c0), EC 2.3.1.85, 2.3.1.86
   R-3-hydroxypalmitoyl-acyl-carrierprotein- ⇌ H2O + (2E)-Hexadecenoyl-[acp]  (cytosol)
   Genes: AAVN02000003_1_196

15. Hexadecanoyl-[acyl-carrier protein]:malonyl-CoA C-acyltransferase(decarboxylating, oxoacyl- and enoyl-reducing) (rxn05328_c0), EC 1.3.1.9
   H+ + NADH + (2E)-Hexadecenoyl-[acp] → NAD + hexadecanoyl-acp  (cytosol)
   Genes: AAVN02000003_1_194

16. trans hexadecenoyl-[acp] reductase (rxn08392_c0), EC 1.3.1.9
   H+ + NADH + (2E)-Hexadecenoyl-[acp] → NAD + Palmitoyl-ACP  (cytosol)
   Genes: AAVN02000003_1_194

17. 3-oxoacyl-[acyl-carrier-protein] synthase (n-C18:0) (rxn08001_c0), EC 2.3.1.179, 2.3.1.41
   H+ + Malonyl-acyl-carrierprotein- + Palmitoyl-ACP → CO2 + ACP + 3-Oxooctadecanoyl-[acyl-carrier protein]  (cytosol)
   Genes: AAVN02000003_1_197

18. 3-oxoacyl-[acyl-carrier-protein] reductase (n-C18:0) (rxn07992_c0), EC 1.1.1.100
   H+ + NADPH + 3-Oxooctadecanoyl-[acyl-carrier protein] ⇌ NADP + R-3-Hydroxyoctadecanoyl-acyl-carrierprotein-  (cytosol)
   Genes: AAVN02000003_1_196

19. 3-hydroxyacyl-[acyl-carrier-protein] dehydratase (n-C18:0) (rxn07979_c0), EC 4.2.1.59
   R-3-Hydroxyoctadecanoyl-acyl-carrierprotein- → H2O + trans-octadec-2-enoyl-[acyl-carrier protein]  (cytosol)

20. (3R)-3-Hydroxybutanoyl-[acyl-carrier-protein] hydro-lyase (rxn05334_c0), EC 2.3.1.85, 2.3.1.86
   (R)-3-Hydroxyoctanoyl-[acyl-carrier protein] → H2O + (2E)-Octenoyl-[acp]  (cytosol)
   Genes: AAVN02000003_1_196

21. Octanoyl-[acyl-carrier protein]:malonyl-CoA C-acyltransferase(decarboxylating, oxoacyl- and enoyl-reducing) (rxn05325_c0), EC 1.3.1.9
   H+ + NADH + (2E)-Octenoyl-[acp] → NAD + Octanoyl-ACP  (cytosol)
   Genes: AAVN02000003_1_194

22. Octanoyl-[acyl-carrier protein]:malonyl-[acyl-carrier-protein] C-acyltransferase (decarboxylating) (rxn05343_c0), EC 2.3.1.179, 2.3.1.41
   H+ + Octanoyl-ACP + Malonyl-acyl-carrierprotein- → CO2 + 3-oxodecanoyl-acp + ACP  (cytosol)
   Genes: AAVN02000003_1_192 or AAVN02000003_1_196 or AAVN02000003_1_197

23. (3R)-3-Hydroxydecanoyl-[acyl-carrier-protein]:NADP+ oxidoreductase (rxn05338_c0), EC 1.1.1.100
   H+ + NADPH + 3-oxodecanoyl-acp → NADP + (R)-3-Hydroxydecanoyl-[acyl-carrier protein]  (cytosol)
   Genes: AAVN02000003_1_196

24. (3R)-3-Hydroxybutanoyl-[acyl-carrier-protein] hydro-lyase (rxn05333_c0), EC 2.3.1.85, 2.3.1.86
   (R)-3-Hydroxydecanoyl-[acyl-carrier protein] ⇌ H2O + (2E)-Decenoyl-[acp]  (cytosol)
   Genes: AAVN02000003_1_196

25. Decanoyl-[acyl-carrier protein]:malonyl-CoA C-acyltransferase(decarboxylating, oxoacyl- and enoyl-reducing) (rxn05327_c0), EC 1.3.1.9
   H+ + NADH + (2E)-Decenoyl-[acp] → NAD + Decanoyl-ACP  (cytosol)
   Genes: AAVN02000003_1_194

26. Decanoyl-[acyl-carrier protein]:malonyl-[acyl-carrier-protein] C-acyltransferase (decarboxylating) (rxn05348_c0), EC 2.3.1.179, 2.3.1.41
   H+ + Decanoyl-ACP + Malonyl-acyl-carrierprotein- → CO2 + 3-oxododecanoyl-acp + ACP  (cytosol)
   Genes: AAVN02000003_1_192 or AAVN02000003_1_196 or AAVN02000003_1_197

27. (3R)-3-Hydroxydodecanoyl-[acyl-carrier-protein]:NADP+ oxidoreductase (rxn05340_c0), EC 1.1.1.100
   NADP + D-3-Hydroxydodecanoyl-[acp] ⇌ H+ + NADPH + 3-oxododecanoyl-acp  (cytosol)
   Genes: AAVN02000003_1_196

28. fatty-acyl-ACP hydrolase (rxn08433_c0), EC 3.1.2.14
   H2O + Decanoyl-ACP → H+ + ACP + Decanoate  (cytosol)

29. fatty-acyl-ACP hydrolase (rxn08438_c0), EC 3.1.2.14
   H2O + Octanoyl-ACP → H+ + ACP + octanoate  (cytosol)

30. (3R)-3-Hydroxypalmitoyl-[acyl-carrier-protein] hydro-lyase (rxn05335_c0), EC 2.3.1.85, 2.3.1.86
   HMA ⇌ H2O + (2E)-Tetradecenoyl-[acp]  (cytosol)
   Genes: AAVN02000003_1_196

31. Tetradecanoyl-[acyl-carrier protein]:malonyl-CoA C-acyltransferase(decarboxylating, oxoacyl- and enoyl-reducing) (rxn05323_c0), EC 1.3.1.9
   H+ + NADH + (2E)-Tetradecenoyl-[acp] → NAD + Myristoyl-ACP  (cytosol)
   Genes: AAVN02000003_1_194

32. Tetradecanoyl-[acyl-carrier protein]:malonyl-[acyl-carrier-protein] C-acyltransferase (decarboxylating) (rxn05344_c0), EC 2.3.1.179, 2.3.1.41
   H+ + Myristoyl-ACP + Malonyl-acyl-carrierprotein- → CO2 + 3-oxohexadecanoyl-acp + ACP  (cytosol)
   Genes: AAVN02000003_1_192 or AAVN02000003_1_196 or AAVN02000003_1_197

33. (3R)-3-Hydroxypalmitoyl-[acyl-carrier-protein]:NADP+ oxidoreductase (rxn05336_c0), EC 1.1.1.100
   NADP + R-3-hydroxypalmitoyl-acyl-carrierprotein- ⇌ H+ + NADPH + 3-oxohexadecanoyl-acp  (cytosol)
   Genes: AAVN02000003_1_196

34. fatty-acyl-ACP hydrolase (rxn08434_c0), EC 3.1.2.14
   H2O + Myristoyl-ACP → H+ + ACP + Myristic acid  (cytosol)

35. (3R)-3-Hydroxybutanoyl-[acyl-carrier protein]:NADP+ oxidoreductase (rxn05339_c0), EC 1.1.1.100
   NADP + (R)-3-Hydroxybutanoyl-[acyl-carrier protein] ⇌ H+ + NADPH + Acetoacetyl-ACP  (cytosol)
   Genes: AAVN02000003_1_196

36. 4-methyl-3-oxo-hexanoyl-ACP:NADP+ oxidoreductase (rxn05360_c0), EC 1.1.1.100
   H+ + NADPH + 4-methyl-3-oxo-hexanoyl-ACP ⇌ NADP + 4-methyl-3-hydroxy-hexanoyl-ACP  (cytosol)
   Genes: AAVN02000003_1_196

37. 6-methyl-3-oxo-octanoyl-ACP:NADP+ oxidoreductase (rxn05364_c0), EC 1.1.1.100
   H+ + NADPH + 6-methyl-3-oxo-octanoyl-ACP ⇌ NADP + 6-methyl-3-hydroxy-octanoyl-ACP  (cytosol)
   Genes: AAVN02000003_1_196

38. 8-methyl-3-oxo-decanoyl-ACP:NADP+ oxidoreductase (rxn05368_c0), EC 1.1.1.100
   H+ + NADPH + 8-methyl-3-oxo-decanoyl-ACP ⇌ NADP + 8-methyl-3-hydroxy-decanoyl-ACP  (cytosol)
   Genes: AAVN02000003_1_196

39. 10-methyl-3-oxo-dodecanoyl-ACP:NADP+ oxidoreductase (rxn05372_c0), EC 1.1.1.100
   H+ + NADPH + 10-methyl-3-oxo-dodecanoyl-ACP ⇌ NADP + 10-methyl-3-hydroxy-dodecanoyl-ACP  (cytosol)
   Genes: AAVN02000003_1_196

40. 12-methyl-3-oxo-tetra-decanoyl-ACP:NADP+ oxidoreductase (rxn05376_c0), EC 1.1.1.100
   H+ + NADPH + 12-methyl-3-oxo-tetra-decanoyl-ACP ⇌ NADP + 12-methyl-3-hydroxy-tetra-decanoyl-ACP  (cytosol)
   Genes: AAVN02000003_1_196

41. 14-methyl-3-oxo-hexa-decanoyl-ACP:NADP+ oxidoreductase (rxn05380_c0), EC 1.1.1.100
   H+ + NADPH + 14-methyl-3-oxo-hexa-decanoyl-ACP ⇌ NADP + 14-methyl-3-hydroxy-hexa-decanoyl-ACP  (cytosol)
   Genes: AAVN02000003_1_196

42. 5-methyl-3-oxo-hexanoyl-ACP:NADP+ oxidoreductase (rxn05385_c0), EC 1.1.1.100
   H+ + NADPH + 5-methyl-3-oxo-hexanoyl-ACP ⇌ NADP + 5-methyl-3-hydroxy-hexanoyl-ACP  (cytosol)
   Genes: AAVN02000003_1_196

43. 7-methyl-3-oxo-octanoyl-ACP:NADP+ oxidoreductase (rxn05389_c0), EC 1.1.1.100
   H+ + NADPH + 7-methyl-3-oxo-octanoyl-ACP ⇌ NADP + 7-methyl-3-hydroxy-octanoyl-ACP  (cytosol)
   Genes: AAVN02000003_1_196

44. 9-methyl-3-oxo-decanoyl-ACP:NADP+ oxidoreductase (rxn05393_c0), EC 1.1.1.100
   H+ + NADPH + 9-methyl-3-oxo-decanoyl-ACP ⇌ NADP + 9-methyl-3-hydroxy-decanoyl-ACP  (cytosol)
   Genes: AAVN02000003_1_196

45. 11-methyl-3-oxo-dodecanoyl-ACP:NADP+ oxidoreductase (rxn05397_c0), EC 1.1.1.100
   H+ + NADPH + 11-methyl-3-oxo-dodecanoyl-ACP ⇌ NADP + 11-methyl-3-hydroxy-dodecanoyl-ACP  (cytosol)
   Genes: AAVN02000003_1_196

46. 13-methyl-3-oxo-tetra-decanoyl-ACP:NADP+ oxidoreductase (rxn05401_c0), EC 1.1.1.100
   H+ + NADPH + 13-methyl-3-oxo-tetra-decanoyl-ACP ⇌ NADP + 13-methyl-3-hydroxy-tetra-decanoyl-ACP  (cytosol)
   Genes: AAVN02000003_1_196

47. 15-methyl-3-oxo-hexa-decanoyl-ACP:NADP+ oxidoreductase (rxn05405_c0), EC 1.1.1.100
   H+ + NADPH + 15-methyl-3-oxo-hexa-decanoyl-ACP ⇌ NADP + 15-methyl-3-hydroxy-hexa-decanoyl-ACP  (cytosol)
   Genes: AAVN02000003_1_196

48. 4-methyl-3-oxo-pentanoyl-ACP:NADP+ oxidoreductase (rxn05410_c0), EC 1.1.1.100
   H+ + NADPH + 4-methyl-3-oxo-pentanoyl-ACP ⇌ NADP + 4-methyl-3-hydroxy-pentanoyl-ACP  (cytosol)
   Genes: AAVN02000003_1_196

49. 6-methyl-3-oxo-heptanoyl-ACP:NADP+ oxidoreductase (rxn05414_c0), EC 1.1.1.100
   H+ + NADPH + 6-methyl-3-oxo-heptanoyl-ACP ⇌ NADP + 6-methyl-3-hydroxy-heptanoyl-ACP  (cytosol)
   Genes: AAVN02000003_1_196

50. 8-methyl-3-oxo-nonanoyl-ACP:NADP+ oxidoreductase (rxn05418_c0), EC 1.1.1.100
   H+ + NADPH + 8-methyl-3-oxo-nonanoyl-ACP ⇌ NADP + 8-methyl-3-hydroxy-nonanoyl-ACP  (cytosol)
   Genes: AAVN02000003_1_196

51. 10-methyl-3-oxo-undecanoyl-ACP:NADP+ oxidoreductase (rxn05422_c0), EC 1.1.1.100
   H+ + NADPH + 10-methyl-3-oxo-undecanoyl-ACP ⇌ NADP + 10-methyl-3-hydroxy-undecanoyl-ACP  (cytosol)
   Genes: AAVN02000003_1_196

52. 12-methyl-3-oxo-tridecanoyl-ACP:NADP+ oxidoreductase (rxn05426_c0), EC 1.1.1.100
   H+ + NADPH + 12-methyl-3-oxo-tridecanoyl-ACP ⇌ NADP + 12-methyl-3-hydroxy-tridecanoyl-ACP  (cytosol)
   Genes: AAVN02000003_1_196

53. 14-methyl-3-oxo-pentadecanoyl-ACP:NADP+ oxidoreductase (rxn05430_c0), EC 1.1.1.100
   H+ + NADPH + 14-methyl-3-oxo-pentadecanoyl-ACP ⇌ NADP + 14-methyl-3-hydroxy-pentadecanoyl-ACP  (cytosol)
   Genes: AAVN02000003_1_196

54. 3-Hydroxyoctodecanoyl-ACP:NADP+ oxidoreductase (rxn05461_c0), EC 1.1.1.100
   H+ + NADPH + 3-Oxooctodecanoyl-ACP ⇌ NADP + 3-Hydroxyoctodecanoyl-ACP  (cytosol)
   Genes: AAVN02000003_1_196

55. acyl-[acyl-carrier-protein]:NAD+ oxidoreductase (rxn05994_c0), EC 1.3.1.9
   H+ + NADH + trans-2,3-Dehydroacyl-[acyl-carrier protein] → NAD + Acyl-[acyl-carrier protein]  (cytosol)
   Genes: AAVN02000003_1_194

56. (3R)-3-Hydroxypalmitoyl-[acyl-carrier protein] hydro-lyase (rxn06698_c0), EC 4.2.1.59
   R-3-hydroxypalmitoyl-acyl-carrierprotein- ⇌ H2O + 2-Hexadecenoyl-[acyl-carrier protein]  (cytosol)

57. rxn07579 (rxn07579_c0), EC 1.3.1.9
   H+ + NADH + (2E)-Octadecenoyl-[acp] → NAD + Stearoyl-[acyl-carrier protein]  (cytosol)
   Genes: AAVN02000003_1_194

58. RXN-9548 (rxn34724_c0), EC 3.1.2.14
   H2O + Stearoyl-[acyl-carrier protein] → H+ + ACP + ocdca  (cytosol)

59. 3-oxoacyl-[acyl-carrier-protein] synthase (n-C12:1) (rxn07997_c0), EC 2.3.1.179, 2.3.1.41
   H+ + Malonyl-acyl-carrierprotein- + cis-dec-3-enoyl-[acyl-carrier protein] → CO2 + ACP + 3-oxo-cis-dodec-5-enoyl-[acyl-carrier protein]  (cytosol)
   Genes: AAVN02000003_1_197

60. 3-oxoacyl-[acyl-carrier-protein] reductase (n-C12:1) (rxn07987_c0), EC 1.1.1.100
   H+ + NADPH + 3-oxo-cis-dodec-5-enoyl-[acyl-carrier protein] ⇌ NADP + (R)-3-hydroxy-cis-dodec-5-enoyl-[acyl-carrier protein]  (cytosol)
   Genes: AAVN02000003_1_196

61. 3-hydroxyacyl-[acyl-carrier-protein] dehydratase (n-C12:1) (rxn07976_c0), EC 4.2.1.59
   (R)-3-hydroxy-cis-dodec-5-enoyl-[acyl-carrier protein] → H2O + trans-3-cis-5-dodecenoyl-[acyl-carrier protein]  (cytosol)

62. enoyl-[acyl-carrier-protein] reductase (NADH) (n-C12:1) (rxn08386_c0), EC 1.3.1.9
   H+ + NADH + trans-3-cis-5-dodecenoyl-[acyl-carrier protein] ⇌ NAD + cis-dodec-5-enoyl-[acyl-carrier protein]  (cytosol)
   Genes: AAVN02000003_1_194

63. 3-oxoacyl-[acyl-carrier-protein] synthase (n-C14:1) (rxn07998_c0), EC 2.3.1.179, 2.3.1.41
   H+ + Malonyl-acyl-carrierprotein- + cis-dodec-5-enoyl-[acyl-carrier protein] → CO2 + ACP + 3-oxo-cis-myristol-7-eoyl-[acyl-carrier protein]  (cytosol)
   Genes: AAVN02000003_1_197

64. 3-oxoacyl-[acyl-carrier-protein] reductase (n-C14:1) (rxn07989_c0), EC 1.1.1.100
   H+ + NADPH + 3-oxo-cis-myristol-7-eoyl-[acyl-carrier protein] ⇌ NADP + (R)-3-hydroxy-cis-myristol-7-eoyl-[acyl-carrier protein]  (cytosol)
   Genes: AAVN02000003_1_196

65. 3-hydroxyacyl-[acyl-carrier-protein] dehydratase (n-C14:1) (rxn07977_c0), EC 4.2.1.59
   (R)-3-hydroxy-cis-myristol-7-eoyl-[acyl-carrier protein] → H2O + trans-3-cis-7-myristoleoyl-[acyl-carrier protein]  (cytosol)

66. enoyl-[acyl-carrier-protein] reductase (NADH) (n-C14:1) (rxn08390_c0), EC 1.3.1.9
   H+ + NADH + trans-3-cis-7-myristoleoyl-[acyl-carrier protein] ⇌ NAD + Tetradecenoyl-ACP  (cytosol)
   Genes: AAVN02000003_1_194

67. 3-oxoacyl-[acyl-carrier-protein] synthase (n-C16:1) (rxn08000_c0), EC 2.3.1.179, 2.3.1.41
   H+ + Malonyl-acyl-carrierprotein- + Tetradecenoyl-ACP → CO2 + ACP + 3-oxo-cis-palm-9-eoyl-[acyl-carrier protein]  (cytosol)
   Genes: AAVN02000003_1_197

68. 3-oxoacyl-[acyl-carrier-protein] reductase (n-C16:1) (rxn07991_c0), EC 1.1.1.100
   H+ + NADPH + 3-oxo-cis-palm-9-eoyl-[acyl-carrier protein] ⇌ NADP + (R)-3-hydroxy-cis-palm-9-eoyl-[acyl-carrier protein]  (cytosol)
   Genes: AAVN02000003_1_196

69. 3-hydroxyacyl-[acyl-carrier-protein] dehydratase (n-C16:1) (rxn07978_c0), EC 4.2.1.59
   (R)-3-hydroxy-cis-palm-9-eoyl-[acyl-carrier protein] → H2O + trans-3-cis-9-palmitoleoyl-[acyl-carrier protein]  (cytosol)

70. enoyl-[acyl-carrier-protein] reductase (NADH) (n-C16:1) (rxn08394_c0), EC 1.3.1.9
   H+ + NADH + trans-3-cis-9-palmitoleoyl-[acyl-carrier protein] ⇌ NAD + Hexadecenoyl-ACP  (cytosol)
   Genes: AAVN02000003_1_194

71. 3-oxoacyl-[acyl-carrier-protein] synthase (n-C18:1) (rxn08002_c0), EC 2.3.1.179, 2.3.1.41
   H+ + Malonyl-acyl-carrierprotein- + Hexadecenoyl-ACP → CO2 + ACP + 3-oxo-cis-vacc-11-enoyl-[acyl-carrier protein]  (cytosol)
   Genes: AAVN02000003_1_197

72. 3-oxoacyl-[acyl-carrier-protein] reductase (n-C18:1) (rxn07993_c0), EC 1.1.1.100
   H+ + NADPH + 3-oxo-cis-vacc-11-enoyl-[acyl-carrier protein] ⇌ NADP + (R)-3-hydroxy-cis-vacc-11-enoyl-[acyl-carrier protein]  (cytosol)
   Genes: AAVN02000003_1_196

73. 3-hydroxyacyl-[acyl-carrier-protein] dehydratase (n-C18:1) (rxn07980_c0), EC 4.2.1.59
   (R)-3-hydroxy-cis-vacc-11-enoyl-[acyl-carrier protein] → H2O + trans-3-cis-11-vacceoyl-[acyl-carrier protein]  (cytosol)

74. enoyl-[acyl-carrier-protein] reductase (NADH) (n-C18:1) (rxn08398_c0), EC 1.3.1.9
   H+ + NADH + trans-3-cis-11-vacceoyl-[acyl-carrier protein] ⇌ NAD + Octadecenoyl-ACP  (cytosol)
   Genes: AAVN02000003_1_194

75. fatty-acyl-ACP hydrolase (rxn09456_c0), EC 3.1.2.14
   H2O + Octadecanoyl-ACP → H+ + ACP + ocdca  (cytosol)

76. b-ketoacyl synthetase (Iso-C14:0) (rxn13667_c0), EC 2.3.1.179, 2.3.1.41
   12 H+ + 8 NADPH + 4 Malonyl-acyl-carrierprotein- + Iso-C6:0 ACP → 4 H2O + 8 NADP + 4 CO2 + 4 ACP + Iso-C14:0 ACP  (cytosol)
   Genes: AAVN02000003_1_197

77. b-ketoacyl synthetase (Iso-C15:0) (rxn13668_c0), EC 2.3.1.179, 2.3.1.41
   12 H+ + 8 NADPH + 4 Malonyl-acyl-carrierprotein- + Iso-C7:0 ACP → 4 H2O + 8 NADP + 4 CO2 + 4 ACP + iso-C15:0 ACP  (cytosol)
   Genes: AAVN02000003_1_197

78. b-ketoacyl synthetase (C15:0) (rxn13669_c0), EC 2.3.1.179, 2.3.1.41
   15 H+ + 10 NADPH + 5 Malonyl-acyl-carrierprotein- + Fatty Acid (n-C5:0 ACP) → 5 H2O + 10 NADP + 5 CO2 + 5 ACP + pentadecanoyl-ACP (n-C15:0ACP)  (cytosol)
   Genes: AAVN02000003_1_197

79. b-ketoacyl synthetase (Iso-C16:0) (rxn13671_c0), EC 2.3.1.179, 2.3.1.41
   15 H+ + 10 NADPH + 5 Malonyl-acyl-carrierprotein- + Iso-C6:0 ACP → 5 H2O + 10 NADP + 5 CO2 + 5 ACP + Iso-C16:0 ACP  (cytosol)
   Genes: AAVN02000003_1_197

80. b-ketoacyl synthetase (C17:0) (rxn13673_c0), EC 2.3.1.179, 2.3.1.41
   18 H+ + 12 NADPH + 6 Malonyl-acyl-carrierprotein- + Fatty Acid (n-C5:0 ACP) → 6 H2O + 12 NADP + 6 CO2 + 6 ACP + heptadecanoyl-ACP (n-C17:0ACP)  (cytosol)
   Genes: AAVN02000003_1_197

81. MALONYL-ACPDECARBOX-RXN (rxn27984_c0), EC 2.3.1.179, 2.3.1.41
   H+ + Malonyl-acyl-carrierprotein- → CO2 + Acetyl-ACP  (cytosol)
   Genes: AAVN02000003_1_197

82. Acyl-[acyl-carrier-protein]:malonyl-[acyl-carrier-protein] C-acyltransferase (decarboxylating) (rxn05347_c0), EC 2.3.1.179, 2.3.1.41
   H+ + Malonyl-acyl-carrierprotein- + Acetyl-ACP → CO2 + Acetoacetyl-ACP + ACP  (cytosol)
   Genes: AAVN02000003_1_192 or AAVN02000003_1_196 or AAVN02000003_1_197

Genes: AAVN02000003_1_194, AAVN02000003_1_196, AAVN02000003_1_192, AAVN02000003_1_197, AAVN02000005_1_88, AAVN02000006_1_26